AGORA 1.03 Weissella paramesenteroides ATCC 33313: CoA synthesis
Organism: Weissella paramesenteroides ATCC 33313
8 reactions and 7 genes.

- apoprotein + CoA -> acyl carrier protein + H+ + adenosine 3,5-bismonophosphate(4-) in the cytosol. acyl-carrier protein synthase (EC 2.7.8.7), no gene assigned.
- 2-Dehydropantoate + H+ + NADPH <-> NADP+ + (R)-Pantoate in the cytosol. 2 dehydropantoate 2 reductase, encoded by 585506.3.peg.1046 or 585506.3.peg.1852 or 585506.3.peg.608.
- ATP + (R)-Pantothenate -> D-4-Phosphopantothenate + ADP + H+ in the cytosol. Pantothenate Kinase (EC 2.7.1.33), encoded by 585506.3.peg.267.
- D-4-Phosphopantothenate + ATP + L-cysteine -> N-((R)-4-Phosphopantothenoyl)-L-cysteine + AMP + H+ + Diphosphate in the cytosol. Phosphopantothenate-Cysteine Ligase (EC 6.3.2, 6.3.2.5), encoded by 585506.3.peg.1189.
- N-((R)-4-Phosphopantothenoyl)-L-cysteine + H+ -> CO2 + Pantetheine 4-phosphate in the cytosol. Phosphopantothenoylcysteine Decarboxylase (EC 4.1.1.36), encoded by 585506.3.peg.1189.
- ATP + H+ + Pantetheine 4-phosphate -> Dephospho-CoA + Diphosphate in the cytosol. Phosphopantetheine Adenylyltransferase (Ec 2.7.7.3), encoded by 585506.3.peg.54.
- ATP + Dephospho-CoA -> ADP + CoA + H+ in the cytosol. Dephospho Coenzyme A Kinase (EC 2.7.1.24), encoded by 585506.3.peg.485.
- D-4-Phosphopantothenate + CTP + L-cysteine -> N-((R)-4-Phosphopantothenoyl)-L-cysteine + CMP + H+ + Diphosphate in the cytosol. (R)-4-Phosphopantothenate:L-Cysteine Ligase Ec:6.3.2.5, encoded by 585506.3.peg.1189.

Genes: 585506.3.peg.485, 585506.3.peg.1046, 585506.3.peg.1852, 585506.3.peg.608, 585506.3.peg.267, 585506.3.peg.1189, 585506.3.peg.54